Cardiolipin Biosynthesis CL(15:0/i-15:0/20:0/20:0) (SMP0663455)

Organism: Rattus norvegicus
Category: Metabolite Pathway / Metabolic
Propagated by homology from SMP0222942

Summary:
Cardiolipin (CL) is an important component of the inner mitochondrial membrane where it constitutes about 20% of the total lipid composition. It is essential for the optimal function of numerous enzymes that are involved in mitochondrial energy metabolism (Wikipedia). Cardiolipin biosynthesis occurs mainly in the mitochondria, but there also exists an alternative synthesis route for CDP-diacylglycerol that takes place in the endoplasmic reticulum. This second route may supplement this pathway. All membrane-localized enzymes are coloured dark green in the image. First, dihydroxyacetone phosphate (or glycerone phosphate) from glycolysis is used by the cytosolic enzyme glycerol-3-phosphate dehydrogenase [NAD(+)] to synthesize sn-glycerol 3-phosphate. Second, the mitochondrial outer membrane enzyme glycerol-3-phosphate acyltransferase esterifies an acyl-group to the sn-1 position of sn-glycerol 3-phosphate to form 1-acyl-sn-glycerol 3-phosphate (lysophosphatidic acid or LPA). Third, the enzyme 1-acyl-sn-glycerol-3-phosphate acyltransferase converts LPA into phosphatidic acid (PA or 1,2-diacyl-sn-glycerol 3-phosphate) by esterifying an acyl-group to the sn-2 position of the glycerol backbone. PA is then transferred to the inner mitochondrial membrane to continue cardiolipin synthesis. Fourth, magnesium-dependent phosphatidate cytidylyltransferase catalyzes the conversion of PA into CDP-diacylglycerol. Fifth, CDP-diacylglycerol--glycerol-3-phosphate 3-phosphatidyltransferase synthesizes phosphatidylglycerophosphate (PGP). Sixth, phosphatidylglycerophosphatase and protein-tyrosine phosphatase dephosphorylates PGP to form phosphatidylglycerol (PG). Last, cardiolipin synthase catalyzes the synthesis of cardiolipin by transferring a phosphatidyl group from a second CDP-diacylglycerol to PG. It requires a divalent metal cation cofactor.

References:
PMID 15057822, PMID 22673903, PMID 15489334, PMID 15632090